Phosphonate and phosphinate metabolism in Burkholderia xenovorans (strain LB400)
Subsystem of Path2Models BMID000000141567, a genome-scale metabolic model of Burkholderia xenovorans (strain LB400). It holds 9 reactions and 20 genes.
The model assigns no subsystems; reactions are grouped by the KEGG pathway of their KEGG reaction, so a group may be only a fragment of its pathway. Arrows are two-way because the pipeline did not curate directions.

reaction | equation | compartment | EC | gene rule | PMID
phosphoenolpyruvate 2,3-phosphonomutase | H(+) + phosphoenolpyruvate <-> 3-phosphonatopyruvate | intracellular | 5.4.2.9 | Bxe_B2235 | -
Phosphonoacetate phosphonohydrolase | H2O + hydrogen phosphonatoacetate(2-) <-> H(+) + acetate + phosphate | intracellular | 3.11.1.2 | Bxe_B1747 or MetaCyc_GJII_5772_MONOMER | -
acetyl-CoA:demethylphosphinothricin N-acetyltransferase | H(+) + CoA + N-acetyl demethylphosphinothricin <-> acetyl-CoA(4-) + demethyl-phosphinothricin | intracellular | 2.3.1.- | Bxe_A2261 or Bxe_B1787 | -
R04249 | (2-aminoethyl)phosphonic acid zwitterion <-> 1-hydroxy-2-aminoethylphosphonic acid | intracellular | 1.1.99.- | Bxe_A0174 or Bxe_A3595 or Bxe_B2415 or Bxe_B2716 | -
(2-Aminoethyl)phosphonate:pyruvate aminotransferase | (2-aminoethyl)phosphonic acid zwitterion + pyruvate <-> L-alanine zwitterion + phosphonoacetaldehyde | intracellular | 2.6.1.37 | Bxe_B1876 or MetaCyc_GJII_5766_MONOMER or MetaCyc_GJII_2416_MONOMER | -
2-Phosphonoacetaldehyde phosphonohydrolase | H2O + phosphonoacetaldehyde <-> H(+) + acetaldehyde + phosphate | intracellular | 3.11.1.1 | Bxe_A2117 or MetaCyc_GJII_2415_MONOMER | -
RXN0-6732.c | H(+) + methylphosphonate + ATP <-> alpha-D-ribose 1-methylphosphonate 5-triphosphate + adenine | intracellular | 2.7.8.37 | Bxe_B2179 or Bxe_B2180 or Bxe_B2181 or Bxe_B2184 | -
RXN0-6733.c | 2 H(+) + diphosphate(3-) + alpha-D-ribose 1-methylphosphonate 5-phosphate <-> alpha-D-ribose 1-methylphosphonate 5-triphosphate + H2O | intracellular | 3.6.1.63 | Bxe_B2185 | -
alpha-D-Ribose 1-methylphosphonate 5-phosphate <=> alpha-D-Ribose-1,2-cyclic-phosphate-5-phosphate + Methane | alpha-D-ribose 1-methylphosphonate 5-phosphate <-> kegg_C20440 + methane | intracellular | 4.7.1.1 | Bxe_B2182 | -